SRR9220051.asm1 (Gibbons-Lab/2021_microbiome_course_data): Transport, Outer Membrane Porin (part 2 of 2)
Organism: an organism or community that the file does not name
286 reactions and 12 genes.
The model file names no subsystems; reactions are grouped by the subsystem or pathway that their identifiers have in BiGG, VMH, KEGG or MetaCyc, so a group may be only a fragment of its pathway.

- D-Glyceraldehyde [extracellular space] ⇌ D-Glyceraldehyde [periplasm]. Glyceraldehyde transport via diffusion (extracellular to periplasm), encoded by k141_101_25 or k141_135_67 or k141_18_21 or k141_236_1 or k141_258_20.
- Glycine betaine [extracellular space] ⇌ Glycine betaine [periplasm]. Glycine betaine transport via diffusion (extracellular to periplasm), encoded by k141_101_25 or k141_135_67 or k141_18_21 or k141_236_1 or k141_258_20.
- Glycerol 2-phosphate [extracellular space] ⇌ Glycerol 2-phosphate [periplasm]. Glycerol-2-phosphate transport via diffusion (extracellular to periplasm), encoded by k141_101_25 or k141_135_67 or k141_18_21 or k141_236_1 or k141_258_20.
- Glycerol 3-phosphate [extracellular space] ⇌ Glycerol 3-phosphate [periplasm]. Glycerol-3-phosphate transport via diffusion (extracellular to periplasm), encoded by k141_101_25 or k141_135_67 or k141_18_21 or k141_236_1 or k141_258_20.
- (R)-Glycerate [extracellular space] ⇌ (R)-Glycerate [periplasm]. D-glycerate transport via diffusion (extracellular to periplasm), encoded by k141_101_25 or k141_135_67 or k141_18_21 or k141_236_1 or k141_258_20.
- Glycolate [extracellular space] ⇌ Glycolate [periplasm]. Glycolate transport via diffusion (extracellular to periplasm), encoded by k141_101_25 or k141_135_67 or k141_18_21 or k141_236_1 or k141_258_20.
- Glycerol [extracellular space] ⇌ Glycerol [periplasm]. Glycerol transport via diffusion (extracellular to periplasm), encoded by k141_101_25 or k141_135_67 or k141_18_21 or k141_236_1 or k141_258_20.
- Glycine [extracellular space] ⇌ Glycine [periplasm]. Glycine transport via diffusion (extracellular to periplasm), encoded by k141_101_25 or k141_135_67 or k141_18_21 or k141_236_1 or k141_258_20.
- GMP [extracellular space] ⇌ GMP [periplasm]. GMP transport via diffusion (extracellular to periplasm), encoded by k141_101_25 or k141_135_67 or k141_18_21 or k141_236_1 or k141_258_20.
- Guanosine [extracellular space] ⇌ Guanosine [periplasm]. Guanosine transport via diffusion (extracellular to periplasm), encoded by k141_101_25 or k141_135_67 or k141_18_21 or k141_236_1 or k141_258_20.
- Reduced glutathione [extracellular space] ⇌ Reduced glutathione [periplasm]. Glutathione transport via diffusion (extracellular to periplasm), encoded by k141_101_25 or k141_135_67 or k141_18_21 or k141_236_1 or k141_258_20.
- GTP [extracellular space] ⇌ GTP [periplasm]. GTP transport via diffusion (extracellular to periplasm), encoded by k141_101_25 or k141_135_67 or k141_18_21 or k141_236_1 or k141_258_20.
- Hydrogen peroxide [extracellular space] ⇌ Hydrogen peroxide [periplasm]. Hydrogen peroxide transport via diffusion (external), encoded by k141_101_25 or k141_135_67 or k141_18_21 or k141_236_1 or k141_258_20 (can also be spontaneous).
- H2O [extracellular space] ⇌ H2O [periplasm]. H2O transport via diffusion (extracellular to periplasm), encoded by k141_101_25 or k141_135_67 or k141_18_21 or k141_209_169 or k141_236_1 or k141_258_20 or k141_260_65 (can also be spontaneous).
- Hydrogen sulfide [extracellular space] ⇌ Hydrogen sulfide [periplasm]. H2s transport via diffusion (extracellular to periplasm), encoded by k141_101_25 or k141_135_67 or k141_18_21 or k141_236_1 or k141_258_20.
- Hydrogen [extracellular space] ⇌ Hydrogen [periplasm]. Hydrogen transport via diffusion (extracellular to periplasm), encoded by k141_101_25 or k141_135_67 or k141_18_21 or k141_236_1 or k141_258_20 or (k141_101_96 and k141_209_154).
- 3-hydroxycinnamic acid [extracellular space] ⇌ 3-hydroxycinnamic acid [periplasm]. 3-hydroxycinnamic acid transport via diffusion (extracellular to periplasm), encoded by k141_101_25 or k141_135_67 or k141_18_21 or k141_236_1 or k141_258_20.
- Mercury charged 2 [extracellular space] ⇌ Mercury charged 2 [periplasm]. Mercury (Hg+2) transport via diffusion (extracellular to periplasm), encoded by k141_101_25 or k141_135_67 or k141_18_21 or k141_236_1 or k141_258_20.
- L-Histidine [extracellular space] ⇌ L-Histidine [periplasm]. L-histidine transport via diffusion (extracellular to periplasm), encoded by k141_101_25 or k141_135_67 or k141_18_21 or k141_236_1 or k141_258_20.
- L-Homoserine [extracellular space] ⇌ L-Homoserine [periplasm]. L-homoserine transport via diffusion (extracellular to periplasm), encoded by k141_101_25 or k141_135_67 or k141_18_21 or k141_236_1 or k141_258_20.
- 3-(3-hydroxy-phenyl)propionate [extracellular space] ⇌ 3-(3-hydroxy-phenyl)propionate [periplasm]. 3-(3-hydroxyphenyl)propionate transport via diffusion (extracellular to periplasm), encoded by k141_101_25 or k141_135_67 or k141_18_21 or k141_236_1 or k141_258_20.
- Hexanoate (n-C6:0) [extracellular space] ⇌ Hexanoate (n-C6:0) [periplasm]. Hexanoate transport via diffusion (extracellular to periplasm), encoded by k141_101_25 or k141_135_67 or k141_18_21 or k141_236_1 or k141_258_20.
- Hypoxanthine [extracellular space] ⇌ Hypoxanthine [periplasm]. Hypoxanthine transport via diffusion (extracellular to periplasm), encoded by k141_101_25 or k141_135_67 or k141_18_21 or k141_236_1 or k141_258_20.
- H+ [extracellular space] ⇌ H+ [periplasm]. Proton transport via diffusion (extracellular to periplasm), encoded by k141_101_25 or k141_135_67 or k141_18_21 or k141_236_1 or k141_258_20.
- Isocitrate [extracellular space] ⇌ Isocitrate [periplasm]. Citrate transport via diffusion extracellular to periplasm, encoded by k141_101_25 or k141_18_21 or k141_236_1 or k141_258_20.
- L-Idonate [extracellular space] ⇌ L-Idonate [periplasm]. L-idonate transport via diffusion (extracellular to periplasm), encoded by k141_101_25 or k141_135_67 or k141_18_21 or k141_236_1 or k141_258_20.
- L-Isoleucine [extracellular space] ⇌ L-Isoleucine [periplasm]. L-isoleucine transport via diffusion (extracellular to periplasm), encoded by k141_101_25 or k141_135_67 or k141_18_21 or k141_236_1 or k141_258_20.
- IMP [extracellular space] ⇌ IMP [periplasm]. IMP transport via diffusion (extracellular to periplasm), encoded by k141_101_25 or k141_135_67 or k141_18_21 or k141_236_1 or k141_258_20.
- Indole [extracellular space] ⇌ Indole [periplasm]. Indole transport via diffusion (extracellular to periplasm), encoded by k141_101_25 or k141_135_67 or k141_18_21 or k141_236_1 or k141_258_20.
- Myo-Inositol [extracellular space] ⇌ Myo-Inositol [periplasm]. Inositol transport via diffusion (extracellular to periplasm), encoded by k141_101_25 or k141_135_67 or k141_18_21 or k141_236_1 or k141_258_20.
- Isethionic acid [extracellular space] ⇌ Isethionic acid [periplasm]. Isethionate transport via diffusion (extracellular to periplasm), encoded by k141_101_25 or k141_135_67 or k141_18_21 or k141_236_1 or k141_258_20.
- Potassium [extracellular space] ⇌ Potassium [periplasm]. Potassium transport via diffusion (extracellular to periplasm), encoded by k141_101_25 or k141_135_67 or k141_18_21 or k141_236_1 or k141_258_20.
- L-alanine-D-glutamate [extracellular space] ⇌ L-alanine-D-glutamate [periplasm]. L-alanyl-D-glutamate transport via diffusion (extracellular to periplasm), encoded by k141_101_25 or k141_18_21 or k141_236_1 or k141_258_20.
- L-alanine-L-glutamate [extracellular space] ⇌ L-alanine-L-glutamate [periplasm]. L-alanyl-L-glutamate transport via diffusion (extracellular to periplasm), encoded by k141_101_25 or k141_18_21 or k141_236_1 or k141_258_20.
- Lactose [extracellular space] ⇌ Lactose [periplasm]. Lactose transport via diffusion (extracellular to periplasm), encoded by k141_101_25 or k141_135_67 or k141_18_21 or k141_236_1 or k141_258_20.
- L-Leucine [extracellular space] ⇌ L-Leucine [periplasm]. L-leucine transport via diffusion (extracellular to periplasm), encoded by k141_101_25 or k141_135_67 or k141_18_21 or k141_236_1 or k141_258_20.
- Lipoate [extracellular space] ⇌ Lipoate [periplasm]. Lipoate transport via diffusion (extracellular to periplasm), encoded by k141_101_25 or k141_18_21 or k141_236_1 or k141_258_20.
- L-Lysine [extracellular space] ⇌ L-Lysine [periplasm]. L-lysine transport via diffusion (extracellular to periplasm), encoded by k141_101_25 or k141_135_67 or k141_18_21 or k141_236_1 or k141_258_20.
- L-Lyxose [extracellular space] ⇌ L-Lyxose [periplasm]. L-Lyxose transport via diffusion (extracellular to periplasm), encoded by k141_101_25 or k141_135_67 or k141_18_21 or k141_236_1 or k141_258_20.
- L-Lactate [extracellular space] ⇌ L-Lactate [periplasm]. L-lactate transport via diffusion (extracellular to periplasm), encoded by k141_101_25 or k141_135_67 or k141_18_21 or k141_236_1 or k141_258_20.
- D-Malate [extracellular space] ⇌ D-Malate [periplasm]. D-Malate transport via diffusion (extracellular to periplasm), encoded by k141_101_25 or k141_135_67 or k141_18_21 or k141_236_1 or k141_258_20.
- L-Malate [extracellular space] ⇌ L-Malate [periplasm]. Malate transport via diffusion (extracellular to periplasm), encoded by k141_101_25 or k141_135_67 or k141_18_21 or k141_236_1 or k141_258_20.
- D-Mannose 6-phosphate [extracellular space] ⇌ D-Mannose 6-phosphate [periplasm]. Mannose 6-phosphate transport via diffusion (extracellular to periplasm), encoded by k141_101_25 or k141_135_67 or k141_18_21 or k141_236_1 or k141_258_20.
- 2(alpha-D-Mannosyl)-D-glycerate [extracellular space] ⇌ 2(alpha-D-Mannosyl)-D-glycerate [periplasm]. 2-O-alpha-mannosyl-D-glycerate transport via diffusion (extracellular to periplasm), encoded by k141_101_25 or k141_135_67 or k141_18_21 or k141_236_1 or k141_258_20.
- D-Mannose [extracellular space] ⇌ D-Mannose [periplasm]. D-mannose transport via diffusion (extracellular to periplasm), encoded by k141_101_25 or k141_135_67 or k141_18_21 or k141_236_1 or k141_258_20.
- Melibiose [extracellular space] ⇌ Melibiose [periplasm]. Melibiose transport via diffusion (extracellular to periplasm), encoded by k141_101_25 or k141_135_67 or k141_18_21 or k141_236_1 or k141_258_20.
- Methanol [extracellular space] ⇌ Methanol [periplasm]. Methanol transport via diffusion (extracellular to periplasm), encoded by k141_101_25 or k141_18_21 or k141_236_1 or k141_258_20 (can also be spontaneous).
- D-Methionine [extracellular space] ⇌ D-Methionine [periplasm]. D-methionine transport via diffusion (extracellular to periplasm), encoded by k141_101_25 or k141_135_67 or k141_18_21 or k141_236_1 or k141_258_20.
- L-Methionine Sulfoxide [extracellular space] ⇌ L-Methionine Sulfoxide [periplasm]. L-methionine S-oxide diffusion (extracellular), encoded by k141_101_25 or k141_135_67 or k141_18_21 or k141_236_1 or k141_258_20.
- L-methionine-R-sulfoxide [extracellular space] ⇌ L-methionine-R-sulfoxide [periplasm]. L-methionine R-oxide diffusion (extracellular), encoded by k141_101_25 or k141_135_67 or k141_18_21 or k141_236_1 or k141_258_20.
- L-Methionine [extracellular space] ⇌ L-Methionine [periplasm]. L-methionine transport via diffusion (extracellular to periplasm), encoded by k141_101_25 or k141_135_67 or k141_18_21 or k141_236_1 or k141_258_20.
- Magnesium [extracellular space] ⇌ Magnesium [periplasm]. Magnesium (Mg+2) transport via diffusion (extracellular to periplasm), encoded by k141_101_25 or k141_135_67 or k141_18_21 or k141_236_1 or k141_258_20.
- S-Methyl-L-methionine [extracellular space] ⇌ S-Methyl-L-methionine [periplasm]. S-methyl-L-methionine transport via diffusion (extracellular to periplasm), encoded by k141_101_25 or k141_135_67 or k141_18_21 or k141_236_1 or k141_258_20.
- D-Mannitol [extracellular space] ⇌ D-Mannitol [periplasm]. Mannitol transport via diffusion (extracellular to periplasm), encoded by k141_101_25 or k141_135_67 or k141_18_21 or k141_236_1 or k141_258_20.
- Manganese [extracellular space] ⇌ Manganese [periplasm]. Manganese (Mn+2) transport via diffusion (extracellular to periplasm), encoded by k141_101_25 or k141_135_67 or k141_18_21 or k141_236_1 or k141_258_20.
- Molybdate [extracellular space] ⇌ Molybdate [periplasm]. Molybdate transport via diffusion (extracellular to periplasm), encoded by k141_101_25 or k141_135_67 or k141_18_21 or k141_236_1 or k141_258_20.
- Methanesulfonate [extracellular space] ⇌ Methanesulfonate [periplasm]. Methanesulfonate transport via diffusion (extracellular to periplasm), encoded by k141_101_25 or k141_135_67 or k141_18_21 or k141_236_1 or k141_258_20.
- Nitrous oxide [extracellular space] ⇌ Nitrous oxide [periplasm]. Nitrious oxide transport via diffusion (extracellular to periplasm), encoded by k141_101_25 or k141_135_67 or k141_18_21 or k141_236_1 or k141_258_20.
- Nicotinate [extracellular space] ⇌ Nicotinate [periplasm]. Nicotinic acid transport via diffusion (extracellular to periplasm), encoded by k141_101_25 or k141_135_67 or k141_18_21 or k141_236_1 or k141_258_20.
- Sodium [extracellular space] ⇌ Sodium [periplasm]. Sodium transport via diffusion (extracellular to periplasm), encoded by k141_101_25 or k141_135_67 or k141_18_21 or k141_236_1 or k141_258_20.
- Ammonium [extracellular space] ⇌ Ammonium [periplasm]. Ammonia transport via diffusion (extracellular to periplasm), encoded by k141_101_25 or k141_135_67 or k141_18_21 or k141_236_1 or k141_258_20 (can also be spontaneous).
- Nickel [extracellular space] ⇌ Nickel [periplasm]. Nickel transport via diffusion (extracellular to periplasm), encoded by k141_101_25 or k141_135_67 or k141_18_21 or k141_236_1 or k141_258_20.
- NMN [extracellular space] ⇌ NMN [periplasm]. NMN transport via diffusion (extracellular to periplasm), encoded by k141_101_25 or k141_135_67 or k141_18_21 or k141_236_1 or k141_258_20.
- Nitrite [extracellular space] ⇌ Nitrite [periplasm]. Nitrite transport via diffusion (extracellular to periplasm), encoded by k141_101_25 or k141_135_67 or k141_18_21 or k141_236_1 or k141_258_20.
- Nitrate [extracellular space] ⇌ Nitrate [periplasm]. Nitrate transport via diffusion (extracellular to periplasm), encoded by k141_101_25 or k141_135_67 or k141_18_21 or k141_236_1 or k141_258_20.
- Nitric oxide [extracellular space] ⇌ Nitric oxide [periplasm]. Nitric oxide transport via diffusion (extracellular to periplasm), encoded by k141_101_25 or k141_135_67 or k141_18_21 or k141_236_1 or k141_258_20.
- Superoxide anion [extracellular space] ⇌ Superoxide anion [periplasm]. Superoxide anion transport via diffusion (extracellular to periplasm), encoded by k141_101_25 or k141_135_67 or k141_18_21 or k141_236_1 or k141_258_20.
- O2 [extracellular space] ⇌ O2 [periplasm]. Oxygen transport via diffusion (extracellular to periplasm), encoded by k141_101_25 or k141_135_67 or k141_18_21 or k141_236_1 or k141_258_20 (can also be spontaneous).
- Oxaloacetate [extracellular space] ⇌ Oxaloacetate [periplasm]. Oxaloacetate transport via diffusion extracellular to periplasm (EC 5.3.2.2), encoded by k141_101_25 or k141_18_21 or k141_236_1 or k141_258_20.
- Octanoate (n-C8:0) [extracellular space] ⇌ Octanoate (n-C8:0) [periplasm]. Octanoate transport via diffusion (extracellular to periplasm), encoded by k141_101_25 or k141_135_67 or k141_18_21 or k141_236_1 or k141_258_20.
- Ornithine [extracellular space] ⇌ Ornithine [periplasm]. Ornithine transport via diffusion (extracellular to periplasm), encoded by k141_101_25 or k141_135_67 or k141_18_21 or k141_236_1 or k141_258_20.
- Orotate [extracellular space] ⇌ Orotate [periplasm]. Orotate transport via diffusion (extracellular to periplasm), encoded by k141_101_25 or k141_135_67 or k141_18_21 or k141_236_1 or k141_258_20.
- Phenylacetaldehyde [extracellular space] ⇌ Phenylacetaldehyde [periplasm]. Phenethylacetaldehyde transport via diffusion (extracellular to periplasm), encoded by k141_101_25 or k141_135_67 or k141_18_21 or k141_236_1 or k141_258_20.
- Phenethylamine [extracellular space] ⇌ Phenethylamine [periplasm]. Phenethylamine transport via diffusion (extracellular to periplasm), encoded by k141_101_25 or k141_135_67 or k141_18_21 or k141_236_1 or k141_258_20.
- Phosphoenolpyruvate [extracellular space] ⇌ Phosphoenolpyruvate [periplasm]. Phosphoenolpyruvate transport via diffusion extracellular to periplasm, encoded by k141_101_25 or k141_18_21 or k141_236_1 or k141_258_20.
- L-Phenylalanine [extracellular space] ⇌ L-Phenylalanine [periplasm]. L-phenylalanine transport via diffusion (extracellular to periplasm), encoded by k141_101_25 or k141_135_67 or k141_18_21 or k141_236_1 or k141_258_20.
- Phosphate [extracellular space] ⇌ Phosphate [periplasm]. Phosphate transport via diffusion (extracellular to periplasm), encoded by k141_101_25 or k141_135_67 or k141_18_21 or k141_236_1 or k141_258_20.
- (R)-Pantothenate [extracellular space] ⇌ (R)-Pantothenate [periplasm]. Pantothenate transport via diffusion (extracellular to periplasm), encoded by k141_101_25 or k141_135_67 or k141_18_21 or k141_236_1 or k141_258_20.
- Propanal [extracellular space] ⇌ Propanal [periplasm]. Propanal transport via diffusion (extracellular to periplasm), encoded by k141_101_25 or k141_135_67 or k141_18_21 or k141_236_1 or k141_258_20.
- Propionate (n-C3:0) [extracellular space] ⇌ Propionate (n-C3:0) [periplasm]. Propionate transport via diffusion, encoded by k141_101_25 or k141_135_67 or k141_18_21 or k141_236_1 or k141_258_20.
- Phenylpropanoate [extracellular space] ⇌ Phenylpropanoate [periplasm]. 3-phenylpropionate transport via diffusion (extracellular to periplasm), encoded by k141_101_25 or k141_135_67 or k141_18_21 or k141_236_1 or k141_258_20.
- Phosphonate [extracellular space] ⇌ Phosphonate [periplasm]. Phosphonate transport via diffusion (extracellular to periplasm), encoded by k141_101_25 or k141_135_67 or k141_18_21 or k141_236_1 or k141_258_20.
- L-Prolinylglycine [extracellular space] ⇌ L-Prolinylglycine [periplasm]. L-Prolinylglycine transport via diffusion (extracellular to periplasm), encoded by k141_101_25 or k141_135_67 or k141_18_21 or k141_236_1 or k141_258_20.
- L-Proline [extracellular space] ⇌ L-Proline [periplasm]. L-proline transport via diffusion (extracellular to periplasm), encoded by k141_101_25 or k141_135_67 or k141_18_21 or k141_236_1 or k141_258_20.
- O-Phospho-L-serine [extracellular space] ⇌ O-Phospho-L-serine [periplasm]. Phospho-L-serine transport via diffusion (extracellular to periplasm), encoded by k141_101_25 or k141_135_67 or k141_18_21 or k141_236_1 or k141_258_20.
- Pseudouridine [extracellular space] ⇌ Pseudouridine [periplasm]. Pseudouridine transport via diffusion (extracellular to periplasm), encoded by k141_101_25 or k141_18_21 or k141_236_1 or k141_258_20.
- Putrescine [extracellular space] ⇌ Putrescine [periplasm]. Putrescine transport via diffusion (extracellular to periplasm), encoded by k141_101_25 or k141_135_67 or k141_18_21 or k141_236_1 or k141_258_20.
- Pyridoxamine [extracellular space] ⇌ Pyridoxamine [periplasm]. Pyridoxamine transport via diffusion (extracellular), encoded by k141_101_25 or k141_18_21 or k141_236_1 or k141_258_20.
- Pyridoxine [extracellular space] ⇌ Pyridoxine [periplasm]. Pyridoxine transport via diffusion (extracellular), encoded by k141_101_25 or k141_18_21 or k141_236_1 or k141_258_20.
- Pyridoxal [extracellular space] ⇌ Pyridoxal [periplasm]. Pyridoxal transport via diffusion (extracellular), encoded by k141_101_25 or k141_18_21 or k141_236_1 or k141_258_20.
- Pyruvate [extracellular space] ⇌ Pyruvate [periplasm]. Pyruvate transport via diffusion (extracellular to periplasm), encoded by k141_101_25 or k141_135_67 or k141_18_21 or k141_236_1 or k141_258_20.
- Quinate [extracellular space] ⇌ Quinate [periplasm]. Quinate transport via diffusion (extracellular to periplasm), encoded by k141_101_25 or k141_18_21 or k141_236_1 or k141_258_20.
- Alpha-D-Ribose 5-phosphate [extracellular space] ⇌ Alpha-D-Ribose 5-phosphate [periplasm]. Ribose 5-phosphate transport via diffusion (extracellular to periplasm), encoded by k141_101_25 or k141_135_67 or k141_18_21 or k141_236_1 or k141_258_20.
- Raffinose [extracellular space] ⇌ Raffinose [periplasm]. Raffinose transport transport via diffusion extracellular to periplasm, encoded by k141_101_25 or k141_18_21 or k141_236_1 or k141_258_20.
- D-Ribose [extracellular space] ⇌ D-Ribose [periplasm]. Ribose transport via diffusion (extracellular to periplasm), encoded by k141_101_25 or k141_135_67 or k141_18_21 or k141_236_1 or k141_258_20.
- L-Rhamnose [extracellular space] ⇌ L-Rhamnose [periplasm]. L-rhamnose transport via diffusion (extracellular to periplasm), encoded by k141_101_25 or k141_135_67 or k141_18_21 or k141_236_1 or k141_258_20.
- Salmochelin-SX [extracellular space] ⇌ Salmochelin-SX [periplasm]. Salmochelin SX via diffusion extracellular to periplasm, encoded by k141_101_25 or k141_18_21 or k141_236_1 or k141_258_20.
- D-Sorbitol [extracellular space] ⇌ D-Sorbitol [periplasm]. D-sorbitol transport via diffusion (extracellular to periplasm), encoded by k141_101_25 or k141_135_67 or k141_18_21 or k141_236_1 or k141_258_20.
- Selenate [extracellular space] ⇌ Selenate [periplasm]. Selenate transport via diffusion (extracellular to periplasm), encoded by k141_101_25 or k141_18_21 or k141_236_1 or k141_258_20.
- L-Serine [extracellular space] ⇌ L-Serine [periplasm]. L-serine transport via diffusion (extracellular to periplasm), encoded by k141_101_25 or k141_135_67 or k141_18_21 or k141_236_1 or k141_258_20.
- Shikimate [extracellular space] ⇌ Shikimate [periplasm]. Shikimate transport via diffusion (extracellular to periplasm), encoded by k141_101_25 or k141_135_67 or k141_18_21 or k141_236_1 or k141_258_20.
- Selenite [extracellular space] ⇌ Selenite [periplasm]. Selenite transport via diffusion (extracellular to periplasm), encoded by k141_101_25 or k141_18_21 or k141_236_1 or k141_258_20.
- Sulfite [extracellular space] ⇌ Sulfite [periplasm]. Sulfite transport via diffusion (extracellular to periplasm), encoded by k141_101_25 or k141_135_67 or k141_18_21 or k141_236_1 or k141_258_20.
- Sulfate [extracellular space] ⇌ Sulfate [periplasm]. Sulfate transport via diffusion (extracellular to periplasm), encoded by k141_101_25 or k141_135_67 or k141_18_21 or k141_236_1 or k141_258_20.
- Spermidine [extracellular space] ⇌ Spermidine [periplasm]. Spermidine transport via diffusion (extracellular to periplasm), encoded by k141_101_25 or k141_135_67 or k141_18_21 or k141_236_1 or k141_258_20.
- Succinate [extracellular space] ⇌ Succinate [periplasm]. Succinate transport via diffusion (extracellular to periplasm), encoded by k141_101_25 or k141_135_67 or k141_18_21 or k141_236_1 or k141_258_20.
- Sucrose [extracellular space] ⇌ Sucrose [periplasm]. Sucrose transport transport via diffusion (extracellular to periplasm), encoded by k141_101_25 or k141_18_21 or k141_236_1 or k141_258_20.
- Sucrose [periplasm] → Sucrose [cytosol]. Sucrose transport via permease, encoded by k141_238_2.
- Sulfoacetate [extracellular space] ⇌ Sulfoacetate [periplasm]. Sulfoaceate transport via diffusion (extracellular to periplasm), encoded by k141_101_25 or k141_135_67 or k141_18_21 or k141_236_1 or k141_258_20.
- D-Tagatose [extracellular space] ⇌ D-Tagatose [periplasm]. D Tagatose transport via diffusion extracellular to periplasm, encoded by k141_101_25 or k141_18_21 or k141_236_1 or k141_258_20.
- D-tartrate [extracellular space] ⇌ D-tartrate [periplasm]. D-tartrate transport via diffusion (extracellular to periplasm), encoded by k141_101_25 or k141_18_21 or k141_236_1 or k141_258_20.
- L-tartrate [extracellular space] ⇌ L-tartrate [periplasm]. Tartrate transport via diffusion (extracellular to periplasm), encoded by k141_101_25 or k141_135_67 or k141_18_21 or k141_236_1 or k141_258_20.
- Taurine [extracellular space] ⇌ Taurine [periplasm]. Taurine transport via diffusion (extracellular to periplasm), encoded by k141_101_25 or k141_135_67 or k141_18_21 or k141_236_1 or k141_258_20.
- Thiocyanate [extracellular space] ⇌ Thiocyanate [periplasm]. Thiocyanate transport via diffusion (extracellular to periplasm), encoded by k141_101_25 or k141_135_67 or k141_18_21 or k141_236_1 or k141_258_20.
- Tetrathionate [extracellular space] ⇌ Tetrathionate [periplasm]. Tetrathionate transport via diffusion extracellular to periplasm, encoded by k141_101_25 or k141_18_21 or k141_236_1 or k141_258_20.
- Thymidine [extracellular space] ⇌ Thymidine [periplasm]. Thymidine transport via diffusion (extracellular to periplasm), encoded by k141_101_25 or k141_135_67 or k141_18_21 or k141_236_1 or k141_258_20.
- Thiamin [extracellular space] ⇌ Thiamin [periplasm]. Thiamine transport via diffusion (extracellular to periplasm), encoded by k141_101_25 or k141_135_67 or k141_18_21 or k141_236_1 or k141_258_20.
- L-Threonine O-3-phosphate [extracellular space] ⇌ L-Threonine O-3-phosphate [periplasm]. Phospho-L-threonine transport via diffusion (extracellular to periplasm), encoded by k141_101_25 or k141_135_67 or k141_18_21 or k141_236_1 or k141_258_20.
- L-Threonine [extracellular space] ⇌ L-Threonine [periplasm]. L-threonine transport via diffusion (extracellular to periplasm), encoded by k141_101_25 or k141_135_67 or k141_18_21 or k141_236_1 or k141_258_20.
- Thymine [extracellular space] ⇌ Thymine [periplasm]. Thymine transport via diffusion (extracellular to periplasm), encoded by k141_101_25 or k141_135_67 or k141_18_21 or k141_236_1 or k141_258_20.
- Trimethylamine N-oxide [extracellular space] ⇌ Trimethylamine N-oxide [periplasm]. Trimethylamine N-oxide transport via diffusion (extracellular to periplasm), encoded by k141_101_25 or k141_135_67 or k141_18_21 or k141_236_1 or k141_258_20.
- Trimethylamine [extracellular space] ⇌ Trimethylamine [periplasm]. Trimethylamine transport via diffusion (extracellular to periplasm), encoded by k141_101_25 or k141_135_67 or k141_18_21 or k141_236_1 or k141_258_20.
- Trehalose [extracellular space] ⇌ Trehalose [periplasm]. Trehalose transport via diffusion (extracellular to periplasm), encoded by k141_101_25 or k141_135_67 or k141_18_21 or k141_236_1 or k141_258_20.
- L-Tryptophan [extracellular space] ⇌ L-Tryptophan [periplasm]. L-tryptophan transport via diffusion (extracellular to periplasm), encoded by k141_101_25 or k141_135_67 or k141_18_21 or k141_236_1 or k141_258_20.
- Thiosulfate [extracellular space] ⇌ Thiosulfate [periplasm]. Thiosulfate transport via diffusion (extracellular to periplasm), encoded by k141_101_25 or k141_135_67 or k141_18_21 or k141_236_1 or k141_258_20.
- Tetracycline [extracellular space] ⇌ Tetracycline [periplasm]. Tetracycline transport via diffusion (extracellular to periplasm), encoded by k141_101_25 or k141_18_21 or k141_236_1 or k141_258_20.
- Tyramine [extracellular space] ⇌ Tyramine [periplasm]. Tyramine transport via diffusion (extracellular to periplasm), encoded by k141_101_25 or k141_135_67 or k141_18_21 or k141_236_1 or k141_258_20.
- Phosphotyrosine [extracellular space] ⇌ Phosphotyrosine [periplasm]. Phopho-L-tyrosine transport via diffusion (extracellular to periplasm), encoded by k141_101_25 or k141_135_67 or k141_18_21 or k141_236_1 or k141_258_20.
- L-Tyrosine [extracellular space] ⇌ L-Tyrosine [periplasm]. L-tyrosine transport via diffusion (extracellular to periplasm), encoded by k141_101_25 or k141_135_67 or k141_18_21 or k141_236_1 or k141_258_20.
- UDP-N-acetyl-D-glucosamine [extracellular space] ⇌ UDP-N-acetyl-D-glucosamine [periplasm]. UDP-N-acetyl-D-glucosamine transport via diffusion (extracellular to periplasm), encoded by k141_101_25 or k141_135_67 or k141_18_21 or k141_236_1 or k141_258_20.
- UDP-N-acetyl-D-galactosamine [extracellular space] ⇌ UDP-N-acetyl-D-galactosamine [periplasm]. UDP-N-acetyl-D-galactosamine transport via diffusion (extracellular to periplasm), encoded by k141_101_25 or k141_135_67 or k141_18_21 or k141_236_1 or k141_258_20.
- UDPgalactose [extracellular space] ⇌ UDPgalactose [periplasm]. UDPgalactose transport via diffusion (extracellular to periplasm), encoded by k141_101_25 or k141_135_67 or k141_18_21 or k141_236_1 or k141_258_20.
- UDP-D-glucuronate [extracellular space] ⇌ UDP-D-glucuronate [periplasm]. UDP-D-glucuronate transport via diffusion (extracellular to periplasm), encoded by k141_101_25 or k141_135_67 or k141_18_21 or k141_236_1 or k141_258_20.
- UDPglucose [extracellular space] ⇌ UDPglucose [periplasm]. UDPglucose transport via diffusion (extracellular to periplasm), encoded by k141_101_25 or k141_135_67 or k141_18_21 or k141_236_1 or k141_258_20.
- UMP [extracellular space] ⇌ UMP [periplasm]. UMP transport via diffusion (extracellular to periplasm), encoded by k141_101_25 or k141_135_67 or k141_18_21 or k141_236_1 or k141_258_20.
- Urate [extracellular space] ⇌ Urate [periplasm]. Uric acid transport, encoded by k141_101_25 or k141_18_21 or k141_236_1 or k141_258_20.
- Uracil [extracellular space] ⇌ Uracil [periplasm]. Uracil transport via diffusion (extracellular to periplasm), encoded by k141_101_25 or k141_135_67 or k141_18_21 or k141_236_1 or k141_258_20.
- Urea [extracellular space] ⇌ Urea [periplasm]. Urea transport via diffusion (extracellular to periplasm), encoded by k141_101_25 or k141_135_67 or k141_18_21 or k141_236_1 or k141_258_20.
- L-Valine [extracellular space] ⇌ L-Valine [periplasm]. L-valine transport via diffusion (extracellular to periplasm), encoded by k141_101_25 or k141_135_67 or k141_18_21 or k141_236_1 or k141_258_20.
- Xanthine [extracellular space] ⇌ Xanthine [periplasm]. Xanthine transport via diffusion (extracellular to periplasm), encoded by k141_101_25 or k141_135_67 or k141_18_21 or k141_236_1 or k141_258_20.
- Xanthosine 5'-phosphate [extracellular space] ⇌ Xanthosine 5'-phosphate [periplasm]. XMP transport via diffusion (extracellular to periplasm), encoded by k141_101_25 or k141_135_67 or k141_18_21 or k141_236_1 or k141_258_20.
- Xanthosine [extracellular space] ⇌ Xanthosine [periplasm]. Xanthosine transport via diffusion (extracellular to periplasm), encoded by k141_101_25 or k141_135_67 or k141_18_21 or k141_236_1 or k141_258_20.
- L-Xylulose [extracellular space] ⇌ L-Xylulose [periplasm]. L-xylulose transport via diffusion (extracellular to periplasm), encoded by k141_101_25 or k141_135_67 or k141_18_21 or k141_236_1 or k141_258_20.
- D-Xylose [extracellular space] ⇌ D-Xylose [periplasm]. D-xylose transport via diffusion (extracellular to periplasm), encoded by k141_101_25 or k141_135_67 or k141_18_21 or k141_236_1 or k141_258_20.
- Zinc [extracellular space] ⇌ Zinc [periplasm]. Zinc (Zn+2) transport via diffusion (extracellular to periplasm), encoded by k141_101_25 or k141_135_67 or k141_18_21 or k141_236_1 or k141_258_20.